One subsystem of 1196159.3 (emmamglass/PATHGENN), a genome-scale metabolic model of Listeria monocytogenes serotype 4b str. 81-0558: 6 reactions and 18 genes.
The model file names no subsystems; reactions are grouped by the subsystem or pathway that their identifiers have in BiGG, VMH, KEGG or MetaCyc, so a group may be only a fragment of its pathway.
Gene identifiers with a prefix, such as orn:DV701_17895, appear to be sequence matches in KEGG and can belong to other species.

- Phosphatidylglycerol + Diglucosyl-diacylglycerol <=> Glycerophosphoglycoglycerolipid + 1,2-Diacyl-sn-glycerol in the cytosol. Phosphatidylglycerol:Membrane-Derived-Oligosaccharide-D-Glucose Glycerophosphotransferase (EC 2.7.8.20), encoded by orn:DV701_17895 or coh:EAV92_22245 or lmo:lmo0927.
- 1,2-Diacyl-sn-glycerol + ATP <=> ADP + H+ + 1,2-diacyl-sn-glycerol 3-phosphate in the cytosol. ATP:1,2-diacylglycerol 3-phosphotransferase (EC 2.7.1.107), encoded by bcn:Bcen_1660 or lmf:LMOf2365_1778 or bmur:ABE28_001040 or apr:Apre_0330 or bcy:Bcer98_0300.
- UDP-glucose + 1,2-Diacyl-sn-glycerol <=> Glcbeta1->3acyl2Gro + UDP in the cytosol. UDPglucose:1,2-diacylglycerol 3-D-glucosyltransferase (EC 2.4.1.157, 2.4.1.336), encoded by gob:Gobs_4704.
- Glyceride + H2O <=> Carboxylic acid + H+ + Glycerol in the cytosol. Monoacylglycerol Acylhydrolase (EC 3.1.1.23, 3.1.1.79), encoded by nwa:Nwat_1245 or ddh:Desde_0378 or thb:N186_08475 or ttz:FHG85_12130 or spik:EXU85_12640.
- Glycerol + ATP <=> ADP + H+ + Glycerol-3-phosphate in the cytosol. ATP:glycerol 3-phosphotransferase (EC 2.7.1.30), encoded by lmf:LMOf2365_1557 or lmf:LMOf2365_1055.
- NAD + Glycerol <=> NADH + H+ + Glycerone in the cytosol. Glycerol:Nad+ 2-Oxidoreductase (EC 1.1.1.6), encoded by lmo:lmo0344 or cbut:ATN24_08780.

Subsystem: Glycerolipid metabolism